SRR9275023.asm1 (Gibbons-Lab/2021_microbiome_course_data): Sterol Biosynthesis
Organism: an organism or community that the file does not name
4 reactions and 1 gene.
The model file names no subsystems; reactions are grouped by the subsystem or pathway that their identifiers have in BiGG, VMH, KEGG or MetaCyc, so a group may be only a fragment of its pathway.

- CoA + R Mevalonate + 2 NADP+ ⇌ 2 H+ + Hydroxymethylglutaryl CoA + 2 NADPH in the cytosol. Hydroxymethylglutaryl CoA reductase (EC 1.1.1.34), no gene assigned.
- ATP + R Mevalonate → R 5 Phosphomevalonate + ADP + H+ in the cytosol. Mevalonate kinase  atp (EC 2.7.1.36), encoded by k141_20_29.
- R 5 Phosphomevalonate + ATP → R 5 Diphosphomevalonate + ADP in the cytosol. Phosphomevalonate kinase (EC 2.7.4.2), no gene assigned.
- R 5 Diphosphomevalonate + ATP → ADP + CO2 + Isopentenyl diphosphate + Phosphate in the cytosol. Diphosphomevalonate decarboxylase (EC 4.1.1.33), no gene assigned.